One subsystem of Path2Models BMID000000140948, a genome-scale metabolic model of Bifidobacterium longum (strain DJO10A): 1 reaction and 1 gene.
The model assigns no subsystems; reactions are grouped by the KEGG pathway of their KEGG reaction, so a group may be only a fragment of its pathway. Arrows are two-way because the pipeline did not curate directions.

1. R06891, EC 1.1.1.-
   H(+) + NADH(2-) + 4'-hydroxyacetophenone <-> 4-(1-hydroxyethyl)phenol + NAD(+)  (intracellular)
   Genes: BLD_1872

Subsystem: Bisphenol degradation